Cardiolipin Biosynthesis CL(12:0/18:2(9Z,11Z)/i-21:0/i-24:0) (SMP0191350)

Organism: Homo sapiens
Category: Metabolite Pathway / Metabolic

Summary
Cardiolipin (CL) is an important component of the inner mitochondrial membrane where it constitutes about 20% of the total lipid composition. It is essential for the optimal function of numerous enzymes that are involved in mitochondrial energy metabolism (Wikipedia). Cardiolipin biosynthesis occurs mainly in the mitochondria, but there also exists an alternative synthesis route for CDP-diacylglycerol that takes place in the endoplasmic reticulum. This second route may supplement this pathway. All membrane-localized enzymes are coloured dark green in the image. First, dihydroxyacetone phosphate (or glycerone phosphate) from glycolysis is used by the cytosolic enzyme glycerol-3-phosphate dehydrogenase [NAD(+)] to synthesize sn-glycerol 3-phosphate. Second, the mitochondrial outer membrane enzyme glycerol-3-phosphate acyltransferase esterifies an acyl-group to the sn-1 position of sn-glycerol 3-phosphate to form 1-acyl-sn-glycerol 3-phosphate (lysophosphatidic acid or LPA). Third, the enzyme 1-acyl-sn-glycerol-3-phosphate acyltransferase converts LPA into phosphatidic acid (PA or 1,2-diacyl-sn-glycerol 3-phosphate) by esterifying an acyl-group to the sn-2 position of the glycerol backbone. PA is then transferred to the inner mitochondrial membrane to continue cardiolipin synthesis. Fourth, magnesium-dependent phosphatidate cytidylyltransferase catalyzes the conversion of PA into CDP-diacylglycerol. Fifth, CDP-diacylglycerol--glycerol-3-phosphate 3-phosphatidyltransferase synthesizes phosphatidylglycerophosphate (PGP). Sixth, phosphatidylglycerophosphatase and protein-tyrosine phosphatase dephosphorylates PGP to form phosphatidylglycerol (PG). Last, cardiolipin synthase catalyzes the synthesis of cardiolipin by transferring a phosphatidyl group from a second CDP-diacylglycerol to PG. It requires a divalent metal cation cofactor.

Proteins
Glycerol-3-phosphate dehydrogenase [NAD(+)], cytoplasmic (GPD1, P21695); 1-Acyl-sn-glycerol-3-phosphate acyltransferase epsilon (AGPAT5, Q9NUQ2); Phosphatidate cytidylyltransferase 2 (CDS2, O95674); CDP-diacylglycerol--glycerol-3-phosphate 3-phosphatidyltransferase, mitochondrial (PGS1, Q32NB8); Phosphatidylglycerophosphatase and protein-tyrosine phosphatase 1 (PTPMT1, Q8WUK0); Cardiolipin synthase (CRLS1, Q9UJA2); Glycerol-3-phosphate acyltransferase

Genes in the diagram
GPAM

Metabolites
(9Z,11Z)-Octadecadienoyl-CoA; CDP-DG(i-21:0/i-24:0); Coenzyme A; Cytidine monophosphate; Cytidine triphosphate; Dihydroxyacetone phosphate; Glycerol 3-phosphate; Hydrogen Ion; Lauroyl-CoA; LysoPA(12:0/0:0); NAD; NADH; PG(16:0/16:0); Phosphate; Pyrophosphate; Water

Reactions among these elements
1. Dihydroxyacetone phosphate + NADH => Glycerol 3-phosphate + NAD; catalysed by Glycerol-3-phosphate dehydrogenase [NAD(+)], cytoplasmic (GPD1)
2. Lauroyl-CoA + Glycerol 3-phosphate => Coenzyme A + LysoPA(12:0/0:0); catalysed by Glycerol-3-phosphate acyltransferase (GPAM), glycerol-3-phosphate acyltransferase

References
PMID 16678169, PMID 21173190, PMID 22409430, PMID 18238778, PMID 24549054, PMID 7772607, PMID 14702039, PMID 17974005